One subsystem of Path2Models BMID000000142600, a genome-scale metabolic model of Bradyrhizobium oligotrophicum S58: 1 reaction and 3 genes.
The model assigns no subsystems; reactions are grouped by the KEGG pathway of their KEGG reaction, so a group may be only a fragment of its pathway. Arrows are two-way because the pipeline did not curate directions.

1. R03966, EC 5.3.2.-, 5.3.2.6
   (3E)-2-oxohex-3-enedioate <-> (3E)-2-oxohex-3-enedioate  (intracellular)
   Genes: S58_RS08555 [S58_17450] or S58_RS15355 [S58_31320] or S58_RS30410 [S58_62100]
   KEGG R03966

Genes: S58_RS08555, S58_RS15355, S58_RS30410

Subsystem: Dioxin degradation